iMM904 (bheavner/yeast_models): Transport  Mitochondrial
Organism: Saccharomyces cerevisiae S288C
121 reactions and 21 genes.

- 2 Dehydro 3 deoxy D arabino heptonate 7 phosphate [cytosol] <=> 2 Dehydro 3 deoxy D arabino heptonate 7 phosphate [mitochondria]. 2 Dehydro 3 deoxy D arabino heptonate7 phohsphate mitochondrial transport via diffusion, no gene assigned.
- 2 Dehydropantoate [cytosol] <=> 2 Dehydropantoate [mitochondria]. 2 Dehydropantoate mitochondrial transport, no gene assigned.
- 2 methylbutyraldehyde [cytosol] <=> 2 methylbutyraldehyde [mitochondria]. 2 Methylbutanal transport mitochondrial, no gene assigned.
- 2 methyl 1 butanol [cytosol] <=> 2 methyl 1 butanol [mitochondria]. 2 methyl 1 butanol transport mitochondrial, no gene assigned.
- 2 methylpropanal [cytosol] <=> 2 methylpropanal [mitochondria]. 2 methylpropanal transport mitochondrial, no gene assigned.
- 2 Oxobutanoate [cytosol] <=> 2 Oxobutanoate [mitochondria]. 2obut transporter mitochondrial, no gene assigned.
- 2 Oxoadipate [mitochondria] => 2 Oxoadipate [cytosol]. 2 oxoadipate transport out of mitochondria via diffusion, no gene assigned.
- 2 phenylethanol [mitochondria] <=> 2 phenylethanol [cytosol]. 2 phenylethanol reversible transport mitochondrial, no gene assigned.
- 3 4 Hydroxyphenyl pyruvate [cytosol] + H [cytosol] <=> 3 4 Hydroxyphenyl pyruvate [mitochondria] + H [mitochondria]. 3 4 hydroxyphenyl pyruvate mitochondrial transport via proton symport, no gene assigned.
- 3 Carboxy 3 hydroxy 4 methylpentanoate [cytosol] <=> 3 Carboxy 3 hydroxy 4 methylpentanoate [mitochondria]. 2 Isopropylmalate transport diffusion mitochondrial, no gene assigned.
- 3 Carboxy 4 methyl 2 oxopentanoate [cytosol] <=> 3 Carboxy 4 methyl 2 oxopentanoate [mitochondria]. 3 Carboxy 4 methyl 2 oxopentanoate transport diffusion mitochondrial, no gene assigned.
- 3 Hexaprenyl 4 5 dihydroxybenzoate [cytosol] <=> 3 Hexaprenyl 4 5 dihydroxybenzoate [mitochondria]. 3 Hexaprenyl 4 5 dihydroxybenzoate transport mitochondrial, no gene assigned.
- 3 Methylbutanal [cytosol] <=> 3 Methylbutanal [mitochondria]. 3 methylbutanal transport mitochondrial, no gene assigned.
- 3 Methyl 2 oxobutanoate [cytosol] <=> 3 Methyl 2 oxobutanoate [mitochondria]. 3 methyl 2 oxobutanoate transport diffusion mitochondrial, no gene assigned.
- S 3 Methyl 2 oxopentanoate [cytosol] <=> S 3 Methyl 2 oxopentanoate [mitochondria]. 3 Methyl 2 oxopentanoate transport diffusion mitochondrial, no gene assigned.
- 3 Hexaprenyl 4 hydroxybenzoate [cytosol] <=> 3 Hexaprenyl 4 hydroxybenzoate [mitochondria]. 3 Octaprenyl 4 hydroxybenzoate mitochondrial transport, no gene assigned.
- 4 Aminobutanal [cytosol] <=> 4 Aminobutanal [mitochondria]. 4 aminobutanal mitochondrial transport via diffusion, no gene assigned.
- 4 Aminobutanoate [cytosol] <=> 4 Aminobutanoate [mitochondria]. 4 aminobutanoate mitochondrial transport via diffusion, no gene assigned.
- 4 Aminobenzoate [cytosol] <=> 4 Aminobenzoate [mitochondria]. 4 Aminobenzoate mitochondrial transport via diffusion, no gene assigned.
- 4 Hydroxy 2 oxoglutarate [cytosol] <=> 4 Hydroxy 2 oxoglutarate [mitochondria]. 4 hydroxy 2 oxoglutarate mitochondrial transport via diffusion, no gene assigned.
- 4 Hydroxybenzoate [cytosol] <=> 4 Hydroxybenzoate [mitochondria]. 4 Hydroxybenzoate mitochondrial transport, no gene assigned.
- trans 4 Hydroxy L proline [cytosol] <=> trans 4 Hydroxy L proline [mitochondria]. trans 4 hydroxy L proline mitochondrial transport via diffusion, no gene assigned.
- 5 Amino 4 oxopentanoate [cytosol] <=> 5 Amino 4 oxopentanoate [mitochondria]. 5 Aminolevulinate mitochondrial transport, no gene assigned.
- Acetaldehyde [mitochondria] <=> Acetaldehyde [cytosol]. acetaldehyde mitochondrial diffusion, no gene assigned.
- O Acetylcarnitine [cytosol] => O Acetylcarnitine [mitochondria]. O acetylcarnintine transport into mitochondria via diffusion, no gene assigned.
- Acetate [cytosol] <=> Acetate [mitochondria]. acetate transport mitochondrial, no gene assigned.
- Adenine [cytosol] <=> Adenine [mitochondria]. adenine reversible transport mitochondria, no gene assigned.
- S Adenosyl L homocysteine [cytosol] <=> S Adenosyl L homocysteine [mitochondria]. S adenosyl L homocysteine reversible transport mitochondrial, no gene assigned.
- L Alanine [mitochondria] => L Alanine [cytosol]. Alanine transport from mitochondia to cytoplasm, no gene assigned.
- S Adenosyl L methionine [cytosol] <=> S Adenosyl L methionine [mitochondria]. S Adenosyl L methionine reversible transport mitochondrial, encoded by PET8.
- L Arginine [cytosol] + H [cytosol] <=> L Arginine [mitochondria] + H [mitochondria]. arginine mitochondrial transport via proton symport, no gene assigned.
- L Asparagine [cytosol] + H [cytosol] <=> L Asparagine [mitochondria] + H [mitochondria]. asparagine mitochondrial transport via proton transport, no gene assigned.
- ADP [cytosol] + H [cytosol] + ATP [mitochondria] => ATP [cytosol] + ADP [mitochondria] + H [mitochondria]. ADPATP transporter mitochondrial, encoded by AAC3 or PET9 or AAC1.
- Citrate [cytosol] + Phosphoenolpyruvate [mitochondria] <=> Phosphoenolpyruvate [cytosol] + Citrate [mitochondria]. citrate transport mitochondrial, encoded by CTP1.
- Citrate [cytosol] + L Malate [mitochondria] <=> L Malate [cytosol] + Citrate [mitochondria]. citrate transport mitochondrial, encoded by CTP1.
- Citrate [cytosol] + Isocitrate [mitochondria] <=> Isocitrate [cytosol] + Citrate [mitochondria]. citrate transport mitochondrial, encoded by CTP1.
- L Malate [cytosol] + Phosphate [mitochondria] <=> Phosphate [cytosol] + L Malate [mitochondria]. malate transport mitochondrial, encoded by DIC1.
- CO2 [cytosol] <=> CO2 [mitochondria]. CO2 transport diffusion mitochondrial, no gene assigned.
- CoA [cytosol] => CoA [mitochondria]. CoA transporter mitochondrial irreversible, encoded by LEU5.
- O Acetylcarnitine [cytosol] + L Carnitine [mitochondria] => L Carnitine [cytosol] + O Acetylcarnitine [mitochondria]. carnithine acetylcarnithine carrier mitochondrial, encoded by CRC1.
- L Carnitine [mitochondria] => L Carnitine [cytosol]. L carnitine transport out of mitochondria via diffusion, no gene assigned.
- CTP [cytosol] + 2 H [cytosol] + CMP [mitochondria] => CMP [cytosol] + CTP [mitochondria] + 2 H [mitochondria]. CTPCMP antiport, encoded by RIM2.
- Dihydroxyacetone phosphate [mitochondria] => Dihydroxyacetone phosphate [cytosol]. dihydroxyacetone phosphate transport mitochondrial, no gene assigned.
- 7 8 Dihydrofolate [cytosol] <=> 7 8 Dihydrofolate [mitochondria]. dihydrofolate reversible mitochondrial transport, no gene assigned.
- Dihydroneopterin [cytosol] <=> Dihydroneopterin [mitochondria]. dhnpt mitochondrial transport (EC 5.1.99.), no gene assigned.
- Dihydropteroate [cytosol] <=> Dihydropteroate [mitochondria]. Dihydropteroate mitochondrial transport via diffusion, no gene assigned.
- H [cytosol] + D Lactate [cytosol] <=> H [mitochondria] + D Lactate [mitochondria]. D lactate transport mitochondrial, no gene assigned.
- D Lactate [cytosol] + Pyruvate [mitochondria] <=> Pyruvate [cytosol] + D Lactate [mitochondria]. D lactatepyruvate antiport mitochondrial, no gene assigned.
- H [cytosol] + Pyruvate [cytosol] <=> H [mitochondria] + Pyruvate [mitochondria]. pyruvate mitochondrial transport via proton symport, no gene assigned.
- L erythro 4 Hydroxyglutamate [cytosol] <=> L erythro 4 Hydroxyglutamate [mitochondria]. L erythro 4 hydroxyglutamate mitochondrial transport via diffusion, no gene assigned.
- D Erythrose 4 phosphate [cytosol] <=> D Erythrose 4 phosphate [mitochondria]. D erythrose 4 phosphate mtiochondrial transport via diffusion, no gene assigned.
- Ethanol [cytosol] <=> Ethanol [mitochondria]. ethanol transport to mitochondria diffusion, no gene assigned.
- Dodecanoyl ACP n C120ACP [mitochondria] => Dodecanoyl ACP n C120ACP [cytosol]. fatty acyl ACP mitochondrial transport, no gene assigned.
- Myristoyl ACP n C140ACP [mitochondria] => Myristoyl ACP n C140ACP [cytosol]. fatty acyl ACP mitochondrial transport, no gene assigned.
- cis tetradec 7 enoyl acyl carrier protein n C141 [mitochondria] => cis tetradec 7 enoyl acyl carrier protein n C141 [cytosol]. fatty acyl ACP mitochondrial transport, no gene assigned.
- Palmitoyl ACP n C160ACP [mitochondria] => Palmitoyl ACP n C160ACP [cytosol]. fatty acyl ACP mitochondrial transport, no gene assigned.
- cis hexadec 9 enoyl acyl carrier protein n C161 [mitochondria] => cis hexadec 9 enoyl acyl carrier protein n C161 [cytosol]. fatty acyl ACP mitochondrial transport, no gene assigned.
- Octadecanoyl ACP n C180ACP [mitochondria] => Octadecanoyl ACP n C180ACP [cytosol]. fatty acyl ACP mitochondrial transport, no gene assigned.
- cis octadec 11 enoyl acyl carrier protein n C181 [mitochondria] => cis octadec 11 enoyl acyl carrier protein n C181 [cytosol]. fatty acyl ACP mitochondrial transport, no gene assigned.
- Octadecynoyl ACP n C182ACP [mitochondria] => Octadecynoyl ACP n C182ACP [cytosol]. fatty acyl ACP mitochondrial transport, no gene assigned.
- FAD [cytosol] + FMN [mitochondria] => FMN [cytosol] + FAD [mitochondria]. FADFMN antiport, encoded by FLX1.
- Formate [mitochondria] => Formate [cytosol]. formate mitochondrial transport, no gene assigned.
- Farnesyl diphosphate [cytosol] <=> Farnesyl diphosphate [mitochondria]. farnesyl diphosphate transport mitochondrial, no gene assigned.
- Glycolaldehyde [cytosol] <=> Glycolaldehyde [mitochondria]. glycoaldehyde mitochondrial transport, no gene assigned.
- L Glutamate [cytosol] + hydroxide ion HO [mitochondria] => hydroxide ion HO [cytosol] + L Glutamate [mitochondria]. L glutamate transport into mitochondria via hydroxide ion antiport, no gene assigned.
- Phosphate [cytosol] + hydroxide ion HO [mitochondria] <=> hydroxide ion HO [cytosol] + Phosphate [mitochondria]. phosphate transport via hydroxide ion symport mitochondrial, encoded by PIC2.
- L Glutamate [cytosol] => L Glutamate [mitochondria]. Glutamate transport uniporter mitochondrial, encoded by AGC1.
- Glycerol 3 phosphate [cytosol] => Glycerol 3 phosphate [mitochondria]. glycerol 3 phosphate shuttle, no gene assigned.
- Glycine [cytosol] + H [cytosol] <=> Glycine [mitochondria] + H [mitochondria]. glycine mitochondrial transport via proton symport, no gene assigned.
- Guanosine [cytosol] + H [cytosol] <=> Guanosine [mitochondria] + H [mitochondria]. guanosine mitochondrial transport via proton symport, no gene assigned.
- GTP [cytosol] + H [cytosol] + GDP [mitochondria] => GDP [cytosol] + GTP [mitochondria] + H [mitochondria]. GTPGDP translocase mitochondrial electroneutral, encoded by GGC1.
- Guanine [cytosol] <=> Guanine [mitochondria]. guanine mitochondrial transport via diffusion, no gene assigned.
- H2O [cytosol] <=> H2O [mitochondria]. H2O transport mitochondrial, no gene assigned.
- all trans Hexaprenyl diphosphate [cytosol] <=> all trans Hexaprenyl diphosphate [mitochondria]. all trans hexaprenyl diphosphate transport mitochondrial, no gene assigned.
- H [mitochondria] + L Histidine [mitochondria] <=> H [cytosol] + L Histidine [cytosol]. histidine mitochondrial transport via proton symport, no gene assigned.
- Hydroxymethylglutaryl CoA [cytosol] <=> Hydroxymethylglutaryl CoA [mitochondria]. Hydroxymethylglutaryl CoA reversible mitochondrial transport, no gene assigned.
- Isoamyl alcohol [cytosol] <=> Isoamyl alcohol [mitochondria]. isoamyl alcohol transport mitochondrial, no gene assigned.
- isobutyl alcohol [cytosol] <=> isobutyl alcohol [mitochondria]. isobutyl alcohol transport mitochondrial, no gene assigned.
- Indole 3 acetaldehyde [cytosol] <=> Indole 3 acetaldehyde [mitochondria]. indole 3 acetaldehyde mitochondrial transport via diffusion, no gene assigned.
- L Isoleucine [mitochondria] => L Isoleucine [cytosol]. Isoleucine transport from mitochondria to cytosol, no gene assigned.
- Indole 3 acetate [cytosol] <=> Indole 3 acetate [mitochondria]. indole 3 acetate mitochondrial transport via diffusion, no gene assigned.
- Indole 3 ethanol [cytosol] <=> Indole 3 ethanol [mitochondria]. Tryptophol transport mitochondrial, no gene assigned.
- Isopentenyl diphosphate [cytosol] <=> Isopentenyl diphosphate [mitochondria]. Isopentenyl diphosphate transport mitochondrial, no gene assigned.
- H [cytosol] + L Lysine [cytosol] <=> H [mitochondria] + L Lysine [mitochondria]. Lysine mitochondrial transport via proton symport, no gene assigned.
- H [cytosol] + L Lactate [cytosol] <=> H [mitochondria] + L Lactate [mitochondria]. L lactate transport mitochondrial, no gene assigned.
- H [mitochondria] + L Methionine [mitochondria] <=> H [cytosol] + L Methionine [cytosol]. methionine mitochondrial transport via proton symport, no gene assigned.
- Ammonium [cytosol] <=> Ammonium [mitochondria]. NH3 mitochondrial transport, no gene assigned.
- H [cytosol] + NMN [cytosol] <=> H [mitochondria] + NMN [mitochondria]. NMN mitochondrial transport via proton symport, no gene assigned.
- O2 [cytosol] <=> O2 [mitochondria]. O2 transport diffusion, no gene assigned.
- H [cytosol] + Oxaloacetate [cytosol] <=> H [mitochondria] + Oxaloacetate [mitochondria]. oxaloacetate transport mitochondrial, encoded by OAC1.
- H [cytosol] + Ornithine [mitochondria] <=> Ornithine [cytosol] + H [mitochondria]. ornithine mitochondrial transport via proton antiport, encoded by ORT1.
- Oxaloglutarate [cytosol] + 2 Oxoglutarate [mitochondria] <=> 2 Oxoglutarate [cytosol] + Oxaloglutarate [mitochondria]. 2 oxodicarboylate transporter mitochondrial, encoded by ODC1 or ODC2.
- Phenylacetaldehyde [cytosol] <=> Phenylacetaldehyde [mitochondria]. Phenylacetaldehyde transport mitochondrial, no gene assigned.
- Pantetheine 4 phosphate [cytosol] <=> Pantetheine 4 phosphate [mitochondria]. panthetheine 4 phosphate reversible mitochondrial transport, no gene assigned.
- R Pantoate [cytosol] <=> R Pantoate [mitochondria]. pantothenate mitochondrial transport, no gene assigned.
- Adenosine 3 5 bisphosphate [cytosol] <=> Adenosine 3 5 bisphosphate [mitochondria]. Adenosine 3 5 bisphosphate mitochondrial transport, no gene assigned.
- Phosphatidate yeast specific [cytosol] <=> Phosphatidate yeast specific [mitochondria]. phosphatidate reversible transport mitochondrial yeast specific, no gene assigned.
- all trans Pentaprenyl diphosphate [cytosol] <=> all trans Pentaprenyl diphosphate [mitochondria]. all trans Pentaprenyl diphosphate transport mitochondrial, no gene assigned.
- phosphatidylethanolamine yeast specific [cytosol] <=> phosphatidylethanolamine yeast specific [mitochondria]. phosphatidylethanolamine mitochondrial transport yeast specific, no gene assigned.
- H [mitochondria] + L Phenylalanine [mitochondria] <=> H [cytosol] + L Phenylalanine [cytosol]. Phenylalanine mitochondrial transport via proton symport, no gene assigned.
- H [cytosol] + Phosphate [cytosol] <=> H [mitochondria] + Phosphate [mitochondria]. phosphate transporter mitochondrial, encoded by MIR1.
- Protoporphyrinogen IX [cytosol] <=> Protoporphyrinogen IX [mitochondria]. protoporphyrinogen IX mitochondrial transport, no gene assigned.
- L Proline [cytosol] <=> L Proline [mitochondria]. L proline transport mitochondrial, no gene assigned.
- 5 Phospho alpha D ribose 1 diphosphate [cytosol] <=> 5 Phospho alpha D ribose 1 diphosphate [mitochondria]. PRPP reversible transport mitochondrial, no gene assigned.
- phosphatidylserine yeast specific [cytosol] <=> phosphatidylserine yeast specific [mitochondria]. phosphatidylserine mitochondrial transport yeast specific, no gene assigned.
- Quinolinate [cytosol] <=> Quinolinate [mitochondria]. Quinolinate reversible mitochondrial transport, no gene assigned.
- Riboflavin [cytosol] <=> Riboflavin [mitochondria]. Riboflavin reversible mitochondrial transport, no gene assigned.
- H [cytosol] + L Serine [cytosol] <=> H [mitochondria] + L Serine [mitochondria]. serine mitochondrial transport via proton symport, no gene assigned.
- Thiamine diphosphate [cytosol] => Thiamine diphosphate [mitochondria]. Thiamine diphosphate transport mitochondria, encoded by TPC1.
- H [cytosol] + L Threonine [cytosol] <=> H [mitochondria] + L Threonine [mitochondria]. threonine mitochondrial transport via proton symport, no gene assigned.
- H [cytosol] + L Tryptophan [cytosol] <=> H [mitochondria] + L Tryptophan [mitochondria]. tryptophan mitochondrial transport via proton symport, no gene assigned.
- H [cytosol] + L Tyrosine [cytosol] <=> H [mitochondria] + L Tyrosine [mitochondria]. tyrosine mitochondrial transport via proton symport, no gene assigned.
- 2 H [cytosol] + UTP [cytosol] + UMP [mitochondria] => UMP [cytosol] + 2 H [mitochondria] + UTP [mitochondria]. UTPUMP antiport, encoded by RIM2.
- H [cytosol] + L Valine [cytosol] <=> H [mitochondria] + L Valine [mitochondria]. Valine reversible mitochondrial transport via proton symport, no gene assigned.
- L Glutamate [cytosol] + L Aspartate [mitochondria] => L Aspartate [cytosol] + L Glutamate [mitochondria]. Aspartate glutamate transporter, encoded by AGC1.
- L Aspartate [cytosol] + H [cytosol] <=> L Aspartate [mitochondria] + H [mitochondria]. aspartate mitochondrial transport via proton symport, no gene assigned.
- Fe2 [cytosol] => Fe2 [mitochondria]. iron II uptake mitochondrial, no gene assigned.
- Fe2 [mitochondria] => Fe2 [cytosol]. iron II transport, no gene assigned.
- Fumarate [cytosol] + FADH2 [mitochondria] => Succinate [cytosol] + FAD [mitochondria]. fumarate reductase cytosolicmitochondrial (EC 1.3.99.1), encoded by FRD1.
- Succinate [cytosol] + Phosphate [mitochondria] => Phosphate [cytosol] + Succinate [mitochondria]. succinate transport mitochondrial, encoded by DIC1.
- Succinate [cytosol] + Fumarate [mitochondria] => Fumarate [cytosol] + Succinate [mitochondria]. succinate fumarate transport mitochondrial, encoded by SFC1 or DIC1.

Genes: PET8, AGC1, AAC3, PET9, AAC1, CTP1, LEU5, CRC1, RIM2, FLX1, FRD1, GGC1, DIC1, OAC1, ORT1, ODC1, ODC2, MIR1, PIC2, SFC1, TPC1